A KEGG organism pathway
Organism: Aeromonas sp. ASNIH5 (Prokaryotes > Bacteria > other Gammaproteobacteria > Aeromonas)
Projected from a reference pathway through KEGG orthologs, so not all of it need apply to this organism.
Only part of this genome's gene assignments is listed here.

Reactions:
  Malonyl-CoA + Acyl-carrier protein => Malonyl-[acyl-carrier protein]. Malonyl-CoA + Acyl-carrier protein <=> CoA + Malonyl-[acyl-carrier protein] (R01626, EC 2.3.1.39). Catalysed by [acyl-carrier-protein] S-malonyltransferase: fabD (C2U30_02955).
  Apo-[acyl-carrier protein] => Acyl-carrier protein. CoA + Apo-[acyl-carrier protein] <=> Adenosine 3',5'-bisphosphate + Acyl-carrier protein (R01625, EC 2.7.8.7). Catalysed by enterobactin synthetase component D / holo-[acyl-carrier protein] synthase: C2U30_04680.

The pathway described above: Mycolic acid biosynthesis - Aeromonas sp. ASNIH5
KEGG pathway aes00074
Class: Metabolism > Lipid metabolism
